Leifsonia_xyli_subsp._xyli_str._CTCB07_SEED_model (yw595/SEED), a genome-scale metabolic model of Leifsonia xyli subsp. xyli str. CTCB07: subsystems with one or two reactions

- ATP + Acetate + H+ ⇌ ADP + Acetylphosphate in the cytosol. ATP:acetate phosphotransferase (EC 2.7.2.15), encoded by peg.1385.
- NAD + Ethanol ⇌ NADH + H+ + Acetaldehyde in the cytosol. Ethanol:NAD+ oxidoreductase (EC 1.1.1.1), encoded by (peg.1229) or (peg.1820).
Subsystem: Fermentations: Mixed acid

- ATP + D-Lyxulose ⇌ ADP + D-Xylulose5-phosphate in the cytosol. ATP:D-xylulose 5-phosphotransferase (EC 2.7.1.17), encoded by peg.1380.
Subsystem: Ribitol, Xylitol, Arabitol, Mannitol and Sorbitol utilization

- NAD + (S)-3-Hydroxybutyryl-CoA ⇌ NADH + H+ + Acetoacetyl-CoA in the cytosol. (S)-3-Hydroxybutanoyl-CoA:NAD+ oxidoreductase (EC 1.1.1.35), encoded by peg.430.
- (S)-3-Hydroxybutyryl-CoA ⇌ (R)-3-Hydroxybutanoyl-CoA in the cytosol. (S)-3-Hydroxybutanoyl-CoA 3-epimerase (EC 5.1.2.3), encoded by peg.430.
Subsystem: Acetyl-CoA fermentation to Butyrate

- (S)-3-Hydroxybutyryl-CoA ⇌ H2O + Crotonyl-CoA in the cytosol. (S)-3-Hydroxybutanoyl-CoA hydro-lyase (EC 4.2.1.17), encoded by (peg.430) or (peg.72).
- NADH + H+ + Crotonyl-CoA → NAD + Butyryl-CoA in the cytosol. Butanoyl-CoA:(acceptor) 2,3-oxidoreductase (EC 1.3.1.44), encoded by peg.969.
Subsystem: Butanol Biosynthesis

- H2O + UDP-N-acetylglucosamine ⇌ UDP + N-Acetyl-D-mannosamine in the cytosol. UDP-N-acetyl-D-glucosamine 2-epimerase (EC 5.1.3.14), encoded by (peg.1514) or (peg.1699) or (peg.843).
Subsystem: CMP-N-acetylneuraminate Biosynthesis

- 2-Oxoglutarate + L-Valine ⇌ L-Glutamate + 3-Methyl-2-oxobutanoate in the cytosol. L-Valine:2-oxoglutarate aminotransferase (EC 2.6.1.6), encoded by peg.771.
- L-Alanine ⇌ D-Alanine in the cytosol. L-Alanine racemase (EC 5.1.1.1), encoded by (peg.1602) or (peg.387 and peg.388).
Subsystem: Alanine biosynthesis

- Phosphoenolpyruvate + Glycerone ⇌ Pyruvate + Glycerone-phosphate in the cytosol. Phosphoenolpyruvate:glycerone phosphotransferase (EC 2.7.1.121), encoded by peg.350 and peg.351 and peg.352 and peg.1199 and peg.1198.
Subsystem: Dihydroxyacetone kinases

- ATP + Glucose-1-phosphate ⇌ PPi + ADPglucose in the cytosol. ATP:alpha-D-glucose-1-phosphate adenyltransferase (EC 2.7.7.27), encoded by peg.595.
- UTP + Glucose-1-phosphate ⇌ PPi + UDP-glucose in the cytosol. UTP:alpha-D-glucose-1-phosphate uridylyltransferase (EC 2.7.7.9), encoded by peg.27.
Subsystem: Sucrose Metabolism

- ATP + meso-2,6-Diaminopimelate + UDP-N-acetylmuramoyl-L-alanyl-D-glutamate → ADP + Phosphate + H+ + UDP-N-acetylmuramoyl-L-alanyl-D-gamma-glutamyl-meso-2-6-diaminopimelate in the cytosol. UDP-N-acetylmuramoyl-L-alanyl-D-glutamate:meso-2,6- (EC 6.3.2.13), encoded by peg.519.
Subsystem: Methicillin resistance in Staphylococci

- ATP + D-Ribose ⇌ ADP + ribose-5-phosphate in the cytosol. ATP:D-ribose 5-phosphotransferase (EC 2.7.1.15), encoded by peg.878.
- ribose-5-phosphate ⇌ D-Ribulose5-phosphate in the cytosol. D-Ribose-5-phosphate ketol-isomerase (EC 5.3.1.6), encoded by peg.247.
Subsystem: D-ribose utilization

- Xylose ⇌ D-Lyxulose in the cytosol. D-Xylose ketol-isomerase (EC 5.3.1.5), encoded by peg.1381.
Subsystem: Xylose utilization

- Isopentenyldiphosphate + DMAPP → PPi + Geranyldiphosphate in the cytosol. Dimethylallyl-diphosphate:isopentenyl-diphosphate (EC 2.5.1.10), encoded by (peg.1275) or (peg.525) or (peg.578).
- Isopentenyldiphosphate + Geranyldiphosphate → PPi + Farnesyldiphosphate in the cytosol. Geranyl-diphosphate:isopentenyl-diphosphate geranyltrans-transferase (EC 2.5.1.10), encoded by (peg.1275) or (peg.525) or (peg.578).
Subsystem: Carotenoids

- NAD + D-mannitol-1-phosphate ⇌ NADH + H+ + D-fructose-6-phosphate in the cytosol. D-Mannitol-1-phosphate:NAD+ 5-oxidoreductase (EC 1.1.1.17), encoded by peg.1195.
Subsystem: Mannitol Utilization

- Chorismate ⇌ Isochorismate in the cytosol. Chorismate hydroxymutase (EC 5.4.4.2), encoded by peg.1273.
Subsystem: Siderophore enterobactin biosynthesis and ferric enterbactin transport

- 2 H2O + NAD + 1-Pyrroline-5-carboxylate ⇌ NADH + L-Glutamate + H+ in the cytosol. L-1-Pyrroline-5-carboxylate:NAD+ oxidoreductase (EC 1.5.1.12), encoded by peg.1323.
- H2O + L-Arginine ⇌ Ornithine + Urea in the cytosol. L-Arginine amidinohydrolase (EC 3.5.3.1), encoded by peg.73.
Subsystem: Arginine and Ornithine Degradation

- ATP + D-Tagatose 6-phosphate ⇌ ADP + D-Tagatose 1,6-biphosphate in the cytosol. ATP:D-tagatose-6-phosphate 1-phosphotransferase (EC 2.7.1.144), encoded by (peg.148) or (peg.78).
Subsystem: D-Tagatose and Galactitol Utilization

- H2O + dUTP → PPi + dUMP in the cytosol. dUTP nucleotidohydrolase (EC 3.6.1.23), encoded by (peg.424) or (peg.928).
Subsystem: Nudix proteins (nucleoside triphosphate hydrolases)

- H2O + 10-Formyltetrahydrofolate → Formate + H+ + Tetrahydrofolate in the cytosol. 10-Formyltetrahydrofolate amidohydrolase (EC 3.5.1.10), encoded by peg.906.
- ATP + 5-Formyltetrahydrofolate → ADP + Phosphate + 5-10-Methenyltetrahydrofolate in the cytosol. 5-Formyltetrahydrofolate cyclo-ligase (ADP-forming) (EC 6.3.3.2), encoded by peg.26.
Subsystem: One-carbon metabolism by tetrahydropterines

- ATP + D-fructose-1-phosphate ⇌ ADP + D-fructose-1,6-bisphosphate in the cytosol. ATP:D-fructose-1-phosphate 6-phosphotransferase (EC 2.7.1.56), encoded by peg.78.
Subsystem: Fructose utilization

- ATP + H+ + Propionate ⇌ ADP + Propionyl phosphate in the cytosol. ATP:acetate phosphotransferase (EC 2.7.2.1), encoded by peg.1385.
Subsystem: Threonine anaerobic catabolism gene cluster

- UDP-glucose ⇌ UDP-galactose in the cytosol. UDPglucose 4-epimerase (EC 5.1.3.2), encoded by (peg.1506) or (peg.1526).
Subsystem: N-linked Glycosylation in Bacteria

- H2O + Inositol 1-phosphate → Phosphate + H+ + L-Inositol in the cytosol. myo-Inositol 1-phosphate phosphahydrolase (EC 3.1.3.25), encoded by peg.1286.
Subsystem: Di-Inositol-Phosphate biosynthesis

- L-Histidine → NH3 + Urocanate in the cytosol. L-Histidine ammonia-lyase (EC 4.3.1.3), encoded by peg.1790.
Subsystem: Histidine Degradation

- ATP + Thiamine phosphate ⇌ ADP + TPP in the cytosol. ATP:thiamin-phosphate phosphotransferase (EC 2.7.4.16), encoded by peg.336.
Subsystem: Thiamin biosynthesis

- 2-Oxoglutarate + L-Leucine ⇌ L-Glutamate + 4MOP in the cytosol. L-Leucine:2-oxoglutarate aminotransferase (EC 2.6.1.6), encoded by peg.771.
- Dihydrolipoamide + Isovaleryl-CoA ⇌ CoA + S-(3-Methylbutanoyl)-dihydrolipoamide-E in the cytosol. 3-methylbutanoyl-CoA:enzyme N6-(dihydrolipoyl)lysine (EC 2.3.1.168), encoded by peg.372.
Subsystem: Leucine Degradation and HMG-CoA Metabolism

- H+ + Prephenate → H2O + CO2 + Phenylpyruvate in the cytosol. Prephenate hydro-lyase (decarboxylating) (EC 4.2.1.91), encoded by peg.1311.
Subsystem: Phenylalanine synthesis

- 2 H2O2 → 2 H2O + O2 in the cytosol. hydrogen-peroxide:hydrogen-peroxide oxidoreductase (EC 1.11.1.21, 1.11.1.6), encoded by peg.1336.
Subsystem: Protection from Reactive Oxygen Species

- ATP + GLCN ⇌ ADP + 6-Phospho-D-gluconate in the cytosol. ATP:D-Gluconate 6-phosphotransferase (EC 2.7.1.12), encoded by peg.933.
Subsystem: D-gluconate and ketogluconates metabolism

- NAD + Dihydrolipolprotein ⇌ NADH + H+ + Lipoylprotein in the cytosol. dihydrolipoylprotein:NAD+ oxidoreductase (EC 1.8.1.4), encoded by peg.1487.
Subsystem: Glycine cleavage system

- S-Adenosyl-L-methionine + 2-Octaprenyl-6-methoxy-1,4-benzoquinone → S-Adenosyl-homocysteine + H+ + 2-Octaprenyl-3-methyl-6-methoxy-1,4-benzoquinone in the cytosol. rxn03397 (EC 2.1.1.-), encoded by peg.1274.
Subsystem: Ubiquinone Biosynthesis

- ATP + D-Fructose ⇌ ADP + D-fructose-6-phosphate in the cytosol. ATP:D-fructose 6-phosphotransferase (EC 2.7.1.1), encoded by peg.1256.
Subsystem: Sucrose utilization

- ATP + D-fructose-6-phosphate ⇌ ADP + D-fructose-1,6-bisphosphate in the cytosol. ATP:D-fructose-6-phosphate 1-phosphotransferase (EC 2.7.1.11), encoded by peg.148.
Subsystem: Hexitol degradation

- Sedoheptulose 1,7-bisphosphate ⇌ Glycerone-phosphate + D-Erythrose4-phosphate in the cytosol. Sedoheptulose 1,7-bisphosphate D-glyceraldehyde-3-phosphate-lyase (EC 4.1.2.13), encoded by peg.1064.
Subsystem: Calvin-Benson cycle

- H2O + 5-10-Methenyltetrahydrofolate ⇌ H+ + 10-Formyltetrahydrofolate in the cytosol. 5,10-Methenyltetrahydrofolate 5-hydrolase(decyclizing) (EC 6.3.4.3), encoded by peg.1044.
Subsystem: Serine-glyoxylate cycle

- Phosphate + H+ + Propionyl-CoA ⇌ CoA + Propionyl phosphate in the cytosol. acetyl-CoA:phosphate acetyltransferase (EC 2.3.1.8), encoded by peg.1384.
Subsystem: Propanediol utilization

- Uracil + ribose-5-phosphate ⇌ H2O + Pseudouridine 5'-phosphate in the cytosol. Uracil hydro-lyase (adding D-ribose 5-phosphate) (EC 4.2.1.70), encoded by (peg.129 and peg.1611) or (peg.1563 and peg.505).
Subsystem: tRNA processing

- Methylisocitrate ⇌ Pyruvate + Succinate in the cytosol. (2S,3R)-3-Hydroxybutane-1,2,3-tricarboxylate pyruvate-lyase (EC 4.1.3.30), encoded by peg.1235.
Subsystem: Methylcitrate cycle

- ATP + L-Glutamate + H+ + tRNA-Glu → PPi + AMP + L-Glutamyl-tRNA-Glu in the cytosol. L-Glutamate:tRNA(Glu) ligase (AMP-forming) (EC 6.1.1.24), encoded by peg.767.
Subsystem: Glu-tRNA(Gln) transamidation

- NADP + H+ + Reducedferredoxin ⇌ NADPH + Oxidizedferredoxin in the cytosol. Ferredoxin:NADP+ oxidoreductase (EC 1.18.1.2), encoded by peg.1276.
Subsystem: Inorganic Sulfur Assimilation

- H2O + 6-phospho-D-glucono-1-5-lactone ⇌ H+ + 6-Phospho-D-gluconate in the cytosol. 6-Phospho-D-glucono-1,5-lactone lactonohydrolase (EC 3.1.1.31), encoded by peg.549.
Subsystem: Entner-Doudoroff Pathway

- O2 + 4 H+ + 4 Cytochrome c2+ ⇌ 2 H2O + 4 Cytochrome c3+ in the cytosol. Ferrocytochrome-c:oxygen oxidoreductase (EC 1.9.3.1), encoded by (peg.348) or (peg.409 and peg.410).
Subsystem: Terminal cytochrome C oxidases

- Chorismate → Prephenate in the cytosol. Chorismate pyruvatemutase (EC 5.4.99.5), encoded by peg.1871.
Subsystem: Chorismate Synthesis

- H2O + GTP → Formate + H+ + 7,8-Dihydroneopterin 3'-triphosphate in the cytosol. GTP 7,8-8,9-dihydrolase (EC 3.5.4.16), encoded by peg.1734.
Subsystem: tRNA modification Archaea Henri

- D-Tagatose 1,6-biphosphate ⇌ Glycerone-phosphate + Glyceraldehyde3-phosphate in the cytosol. D-Tagatose 1,6-bisphosphate triosephosphate lyase (EC 4.1.2.40), encoded by peg.904.
Subsystem: Lactose and Galactose Uptake and Utilization

- PPi + Biotinyl-5-AMP → ATP + H+ + BIOT in the cytosol. Biotin:CoA ligase (AMP-forming) (EC 6.2.1.11), encoded by peg.1494.
Subsystem: Biotin biosynthesis